Starch and sucrose metabolism - Helicobacter pylori Rif2
KEGG pathway hei00500
Organism: Helicobacter pylori Rif2 (Prokaryotes > Bacteria > Campylobacterota > Helicobacter)
The steps and any description are KEGG's general ones. This genome's genes are matched to them by orthology.
Only part of this genome's gene assignments is listed here.
Class: Metabolism > Carbohydrate metabolism

## Reactions
D-Glucose 1-phosphate => UDP-glucose. UTP + D-Glucose 1-phosphate <=> Diphosphate + UDP-glucose (R00289, EC 2.7.7.9). Catalysed by UTP--glucose-1-phosphate uridylyltransferase: C730_03345.
D-Glucose 1-phosphate <=> D-Glucose 6-phosphate (R08639, EC 5.4.2.2). Catalysed by phosphomannomutase / phosphoglucomutase: C730_06600.
D-Glucose => D-Glucose 6-phosphate. ATP + D-Glucose <=> ADP + D-Glucose 6-phosphate (R00299, EC 2.7.1.2). Catalysed by glucokinase: glk (C730_05690).
D-Glucose 6-phosphate <=> D-Fructose 6-phosphate (R00771, EC 5.3.1.9). Catalysed by glucose-6-phosphate isomerase: pgi (C730_06020).
